# Metabolic pathways - Chlorobium phaeovibrioides (part 4 of 5)
KEGG pathway pvi01100
Organism: Chlorobium phaeovibrioides (Prokaryotes > Bacteria > Chlorobiota > Chlorobium)
Derived from the reference map by orthology, which does not show that the pathway is active here.

Lipoic acid biosynthesis, plants and bacteria, octanoyl-ACP => dihydrolipoyl-E2/H (module M00881, partly present)
3. From the substrate of step 1: Octanoyl-[acp] <=> [Glycine cleavage system H]-N6-octanoyl-L-lysine. Octanoyl-[acp] + Glycine cleavage system H <=> [Glycine cleavage system H]-N6-octanoyl-L-lysine + Acyl-carrier protein (R12428, EC 2.3.1.181). Catalysed by lipoyl(octanoyl) transferase: Cvib_0724.
4. [Glycine cleavage system H]-N6-octanoyl-L-lysine <=> Dihydrolipoylprotein. [Glycine cleavage system H]-N6-octanoyl-L-lysine + [Fe-S] cluster scaffold protein carrying a [4Fe-4S]2+ cluster + 2 S-Adenosyl-L-methionine + 2 Reduced [2Fe-2S] ferredoxin + 8 H+ <=> Dihydrolipoylprotein + [Fe-S] cluster scaffold protein + 2 Hydrogen sulfide + 4 Fe2+ + 2 L-Methionine + 2 5'-Deoxyadenosine + 2 Oxidized [2Fe-2S] ferredoxin (R12424, EC 2.8.1.8). Catalysed by lipoyl synthase: Cvib_0857.

Thiamine salvage pathway, HMP/HET => TMP (module M00899, partly present)
1. 5-(2-Hydroxyethyl)-4-methylthiazole <=> 4-Methyl-5-(2-phosphooxyethyl)thiazole. Reaction R04448. No gene is listed for this step.
2. New starting compound: 4-Amino-5-hydroxymethyl-2-methylpyrimidine <=> 4-Amino-2-methyl-5-(phosphooxymethyl)pyrimidine. ATP + 4-Amino-5-hydroxymethyl-2-methylpyrimidine <=> ADP + 4-Amino-2-methyl-5-(phosphooxymethyl)pyrimidine (R03471, EC 2.7.1.49). Catalysed by hydroxymethylpyrimidine/phosphomethylpyrimidine kinase: Cvib_0944.
3. 4-Amino-2-methyl-5-(phosphooxymethyl)pyrimidine <=> 4-Amino-5-hydroxymethyl-2-methylpyrimidine diphosphate. Reaction R04509 (Cvib_0944), as in step 7 of module M00127.
4. 4-Amino-5-hydroxymethyl-2-methylpyrimidine diphosphate + 4-Methyl-5-(2-phosphooxyethyl)thiazole <=> Thiamin monophosphate. 4-Amino-5-hydroxymethyl-2-methylpyrimidine diphosphate + 4-Methyl-5-(2-phosphooxyethyl)thiazole <=> Diphosphate + Thiamin monophosphate (R03223, EC 2.5.1.3). Catalysed by thiamine-phosphate pyrophosphorylase: Cvib_0943.

Propanoyl-CoA metabolism, propanoyl-CoA => succinyl-CoA (module M00741, partly present)
1. Propanoyl-CoA <=> (S)-Methylmalonyl-CoA. Reaction R01859. No gene is listed for this step.
2. (S)-Methylmalonyl-CoA <=> (R)-Methylmalonyl-CoA. (R)-Methylmalonyl-CoA <=> (S)-Methylmalonyl-CoA (R02765, EC 5.1.99.1). Catalysed by methylmalonyl-CoA/ethylmalonyl-CoA epimerase: Cvib_1037.
3. (R)-Methylmalonyl-CoA <=> Succinyl-CoA (R00833, EC 5.4.99.2). Catalysed by methylmalonyl-CoA mutase: Cvib_1038, Cvib_1039.

Guanine ribonucleotide degradation, GMP => Urate (module M00959, partly present)
1. GMP <=> Guanosine. GMP + H2O <=> Guanosine + Orthophosphate (R01227, EC 3.1.3.5). Catalysed by 5'-nucleotidase: Cvib_0117; 5'/3'-nucleotidase: Cvib_0420.
2. Guanosine <=> Guanine. Guanosine + Orthophosphate <=> Guanine + alpha-D-Ribose 1-phosphate (R02147, EC 2.4.2.1). Catalysed by purine-nucleoside phosphorylase: Cvib_0533; purine-nucleoside/S-methyl-5'-thioadenosine phosphorylase / adenosine deaminase: Cvib_1746.
3. Guanine <=> Xanthine. Reaction R01676. No gene is listed for this step.
4. Xanthine <=> Urate. Reaction R02103 or R02107. No gene is listed for this step.

GDP-DDmanHep biosynthesis, sedoheptulose-7P => GDP-DDmanHep (module M01028, partly present)
1. Sedoheptulose 7-phosphate <=> D-glycero-alpha-D-manno-Heptose 7-phosphate (R09769, EC 5.3.1.28). Catalysed by D-sedoheptulose 7-phosphate isomerase: Cvib_1633.
2. D-glycero-alpha-D-manno-Heptose 7-phosphate <=> D-glycero-alpha-D-manno-Heptose 1,7-bisphosphate. Reaction R09770. No gene is listed for this step.
3. D-glycero-alpha-D-manno-Heptose 1,7-bisphosphate <=> D-glycero-alpha-D-manno-Heptose 1-phosphate. D-glycero-alpha-D-manno-Heptose 1,7-bisphosphate + H2O <=> D-glycero-alpha-D-manno-Heptose 1-phosphate + Orthophosphate (R09771, EC 3.1.3.83). Catalysed by D-glycero-D-manno-heptose 1,7-bisphosphate phosphatase: Cvib_0287.
4. D-glycero-alpha-D-manno-Heptose 1-phosphate <=> GDP-D-glycero-alpha-D-manno-heptose. Reaction R09772. No gene is listed for this step.

UDP-GalNAcA biosynthesis, UDP-GlcNAc => UDP-GalNAcA (module M01036, partly present)
1. UDP-N-acetyl-alpha-D-glucosamine <=> UDP-N-acetyl-2-amino-2-deoxy-D-glucuronate. UDP-N-acetyl-alpha-D-glucosamine + 2 NAD+ + H2O <=> UDP-N-acetyl-2-amino-2-deoxy-D-glucuronate + 2 NADH + 2 H+ (R00421, EC 1.1.1.136). Catalysed by UDP-N-acetyl-D-glucosamine/UDP-N-acetyl-D-galactosamine dehydrogenase: Cvib_0685.
2. UDP-N-acetyl-2-amino-2-deoxy-D-glucuronate <=> UDP-N-acetyl-D-galactosaminuronic acid. Reaction R08706. No gene is listed for this step.
3. From the substrate of step 1: UDP-N-acetyl-alpha-D-glucosamine <=> UDP-N-acetyl-D-galactosamine. Reaction R00418. No gene is listed for this step.
4. UDP-N-acetyl-D-galactosamine <=> UDP-N-acetyl-D-galactosaminuronic acid. UDP-N-acetyl-D-galactosamine + 2 NAD+ + H2O <=> UDP-N-acetyl-D-galactosaminuronic acid + 2 NADH + 2 H+ (R06894, EC 1.1.1.-). Catalysed by UDP-N-acetyl-D-glucosamine/UDP-N-acetyl-D-galactosamine dehydrogenase: Cvib_0685.

Zeaxanthin biosynthesis, lycopene => beta-carotene => zeaxanthin (module M01045, partly present)
1. Lycopene <=> gamma-Carotene (R05341, EC 5.5.1.19). Catalysed by lycopene cyclase CruA: Cvib_1484.
2. gamma-Carotene <=> beta-Carotene (R03824, EC 5.5.1.19). Catalysed by lycopene cyclase CruA: Cvib_1484.
3. beta-Carotene => beta-Cryptoxanthin. Reaction R07558. No gene is listed for this step.
4. beta-Cryptoxanthin => Zeaxanthin. Reaction R07559. No gene is listed for this step.

Further reactions
2-Oxoglutarate + Acetyl-CoA <=> (R)-2-Hydroxybutane-1,2,4-tricarboxylate. Acetyl-CoA + H2O + 2-Oxoglutarate <=> (R)-2-Hydroxybutane-1,2,4-tricarboxylate + CoA (R00271, EC 2.3.3.14). Catalysed by homocitrate synthase NifV: Cvib_1341.
(2S)-Ethylmalonyl-CoA <=> (2R)-Ethylmalonyl-CoA (R09979, EC 5.1.99.1). Catalysed by methylmalonyl-CoA/ethylmalonyl-CoA epimerase: Cvib_1037.
2-Oxoglutarate <=> L-Glutamate. L-Glutamate + NADP+ + H2O <=> 2-Oxoglutarate + Ammonia + NADPH + H+ (R00248, EC 1.4.1.13). Catalysed by glutamate synthase (NADPH) large chain: Cvib_0558; glutamate synthase (NADPH) small chain: Cvib_0559, Cvib_1478.
5'-Methylthioadenosine <=> S-Methyl-5-thio-D-ribose 1-phosphate. 5'-Methylthioadenosine + Orthophosphate <=> Adenine + S-Methyl-5-thio-D-ribose 1-phosphate (R01402, EC 2.4.2.28). Catalysed by purine-nucleoside/S-methyl-5'-thioadenosine phosphorylase / adenosine deaminase: Cvib_1746.
S-Methyl-5-thio-D-ribose 1-phosphate <=> S-Methyl-5-thio-D-ribulose 1-phosphate (R04420, EC 5.3.1.23). Catalysed by methylthioribose-1-phosphate isomerase: Cvib_0532.
Cobyrinate <=> Cob(II)yrinate a,c diamide. Cobyrinate + 2 L-Glutamine + 2 ATP + 2 H2O <=> Cob(II)yrinate a,c diamide + 2 L-Glutamate + 2 ADP + 2 Orthophosphate (R05815, EC 6.3.5.11). Catalysed by cobyrinic acid a,c-diamide synthase: Cvib_0037, Cvib_0809.
5-Oxopentanoate <=> Glutarate. 5-Oxopentanoate + NAD+ + H2O <=> Glutarate + NADH + H+ (R02401, EC 1.2.1.20). Catalysed by succinate-semialdehyde dehydrogenase / glutarate-semialdehyde dehydrogenase: Cvib_0412.
Hydrogenobyrinate <=> Hydrogenobyrinate a,c diamide. Hydrogenobyrinate + 2 L-Glutamine + 2 ATP + 2 H2O <=> Hydrogenobyrinate a,c diamide + 2 Orthophosphate + 2 L-Glutamate + 2 ADP (R05224, EC 6.3.5.9). Catalysed by cobyrinic acid a,c-diamide synthase: Cvib_0037, Cvib_0809.
D-Ribulose 1,5-bisphosphate <=> 2-Phosphoglycolate + 3-Phospho-D-glycerate. D-Ribulose 1,5-bisphosphate + Oxygen <=> 3-Phospho-D-glycerate + 2-Phosphoglycolate (R03140, EC 4.1.1.39). Catalysed by ribulose-bisphosphate carboxylase large chain: Cvib_0464.
2-Phosphoglycolate <=> Glycolate. 2-Phosphoglycolate + H2O <=> Glycolate + Orthophosphate (R01334, EC 3.1.3.18). Catalysed by phosphoglycolate phosphatase: Cvib_1004.
2-Methoxy-6-all-trans-polyprenyl-1,4-benzoquinol <=> 5-Methoxy-2-methyl-3-(all-trans-polyprenyl)benzene-1,4-diol. S-Adenosyl-L-methionine + 2-Methoxy-6-all-trans-polyprenyl-1,4-benzoquinol <=> S-Adenosyl-L-homocysteine + 5-Methoxy-2-methyl-3-(all-trans-polyprenyl)benzene-1,4-diol (R09737, EC 2.1.1.201). Catalysed by demethylmenaquinone methyltransferase / 2-methoxy-6-polyprenyl-1,4-benzoquinol methylase: Cvib_1482.
(Z)-But-2-ene-1,2,3-tricarboxylate <=> (2S,3R)-3-Hydroxybutane-1,2,3-tricarboxylate. (2S,3R)-3-Hydroxybutane-1,2,3-tricarboxylate <=> (Z)-But-2-ene-1,2,3-tricarboxylate + H2O (R04425, EC 4.2.1.99). Catalysed by aconitate hydratase 2 / 2-methylisocitrate dehydratase: Cvib_0598.
L-Leucine <=> 4-Methyl-2-oxopentanoate. L-Leucine + 2-Oxoglutarate <=> 4-Methyl-2-oxopentanoate + L-Glutamate (R01090, EC 2.6.1.42). Catalysed by branched-chain amino acid aminotransferase: Cvib_1391.
Oxaloacetate <=> L-Aspartate. L-Aspartate + 2-Oxoglutarate <=> Oxaloacetate + L-Glutamate (R00355, EC 2.6.1.1). Catalysed by aspartate aminotransferase: Cvib_0768.
Coenzyme M 7-mercaptoheptanoylthreonine-phosphate heterodisulfide <=> Coenzyme B + Coenzyme M. Coenzyme B + Coenzyme M + 2 Oxidized ferredoxin <=> Coenzyme M 7-mercaptoheptanoylthreonine-phosphate heterodisulfide + 2 Reduced ferredoxin + 2 H+ (R11931, EC 1.8.7.3). Catalysed by heterodisulfide reductase subunit A2: Cvib_0843; heterodisulfide reductase subunit B2: Cvib_0844.
Coenzyme M 7-mercaptoheptanoylthreonine-phosphate heterodisulfide <=> Coenzyme B + Coenzyme M. Coenzyme B + Coenzyme M + 2 Coenzyme F420 + 2 Reduced ferredoxin + 2 H+ <=> Coenzyme M 7-mercaptoheptanoylthreonine-phosphate heterodisulfide + 2 Reduced coenzyme F420 + 2 Oxidized ferredoxin (R11928, EC 1.8.98.4). Catalysed by heterodisulfide reductase subunit A2: Cvib_0843; heterodisulfide reductase subunit B2: Cvib_0844.
Coenzyme M 7-mercaptoheptanoylthreonine-phosphate heterodisulfide <=> Coenzyme B + Coenzyme M. Coenzyme B + Coenzyme M + 2 Reduced ferredoxin + 2 H+ <=> Coenzyme M 7-mercaptoheptanoylthreonine-phosphate heterodisulfide + 2 Oxidized ferredoxin + 2 Hydrogen (R11943, EC 1.8.98.5). Catalysed by heterodisulfide reductase subunit A2: Cvib_0843; heterodisulfide reductase subunit B2: Cvib_0844; F420-non-reducing hydrogenase iron-sulfur subunit: Cvib_0842.
Coenzyme M 7-mercaptoheptanoylthreonine-phosphate heterodisulfide <=> Coenzyme B + Coenzyme M. Coenzyme B + Coenzyme M + 2 Reduced ferredoxin + 2 CO2 + 2 H+ <=> Coenzyme M 7-mercaptoheptanoylthreonine-phosphate heterodisulfide + 2 Oxidized ferredoxin + 2 Formate (R11944, EC 1.8.98.6). Catalysed by heterodisulfide reductase subunit A2: Cvib_0843; heterodisulfide reductase subunit B2: Cvib_0844; F420-non-reducing hydrogenase iron-sulfur subunit: Cvib_0842.
Anthraniloyl-CoA <=> 2-Methylquinolin-4-ol. Anthraniloyl-CoA + 2 Malonyl-CoA <=> 2-Methylquinolin-4-ol + 3 CO2 + 3 CoA (R12049, EC 2.3.1.-). Catalysed by acyl carrier protein: Cvib_0197.
Indoleglycerol phosphate <=> Indole. Indoleglycerol phosphate <=> Indole + D-Glyceraldehyde 3-phosphate (R02340, EC 4.2.1.20). Catalysed by tryptophan synthase alpha chain: Cvib_0589; tryptophan synthase beta chain: Cvib_0579; tryptophan synthase beta chain: Cvib_1577.
Nitrogen <=> Ammonia. 16 ATP + Nitrogen + 8 Reduced ferredoxin + 8 H+ + 16 H2O <=> 16 Orthophosphate + 16 ADP + 8 Oxidized ferredoxin + 2 Ammonia + Hydrogen (R05185, EC 1.18.6.1). Catalysed by nitrogenase molybdenum-iron protein alpha chain: Cvib_1346; nitrogenase iron protein NifH: Cvib_1343; nitrogenase molybdenum-iron protein beta chain: Cvib_1347.
Acetate <=> Acetyl-CoA. ATP + Acetate + CoA <=> AMP + Diphosphate + Acetyl-CoA (R00235, EC 6.2.1.1). Catalysed by acetyl-CoA synthetase: Cvib_1426.
5,10-Methylenetetrahydrofolate <=> 5-Methyltetrahydrofolate. 5-Methyltetrahydrofolate + NAD+ <=> 5,10-Methylenetetrahydrofolate + NADH + H+ (R07168, EC 1.5.1.54). Catalysed by methylenetetrahydrofolate reductase (NADH): Cvib_0706.
O-Phospho-4-hydroxy-L-threonine <=> 2-Amino-3-oxo-4-phosphonooxybutyrate. O-Phospho-4-hydroxy-L-threonine + NAD+ <=> 2-Amino-3-oxo-4-phosphonooxybutyrate + NADH + H+ (R05681, EC 1.1.1.262). Catalysed by 4-hydroxythreonine-4-phosphate dehydrogenase: Cvib_1197.
2-Amino-3-oxo-4-phosphonooxybutyrate <=> 3-Amino-2-oxopropyl phosphate. 2-Amino-3-oxo-4-phosphonooxybutyrate <=> 3-Amino-2-oxopropyl phosphate + CO2 (R07406, EC 1.1.1.262). Catalysed by 4-hydroxythreonine-4-phosphate dehydrogenase: Cvib_1197.
3-Amino-2-oxopropyl phosphate <=> Pyridoxine phosphate. 3-Amino-2-oxopropyl phosphate + 1-Deoxy-D-xylulose 5-phosphate <=> Pyridoxine phosphate + Orthophosphate + 2 H2O (R05838, EC 2.6.99.2). Catalysed by pyridoxine 5-phosphate synthase: Cvib_0494.
Thiamin monophosphate <=> Thiamine. Thiamin monophosphate + H2O <=> Thiamine + Orthophosphate (R02135, EC 3.1.3.1, 3.1.3.100). Catalysed by alkaline phosphatase: Cvib_1725; ribosome biogenesis GTPase / thiamine phosphate phosphatase: Cvib_0411.
ADP-glucose <=> Amylose. ADP-glucose + Amylose <=> ADP + Amylose (R02421, EC 2.4.1.21). Catalysed by starch synthase: Cvib_0286.
N-Acetyl-D-mannosamine 6-phosphate <=> N-Acetylneuraminate 9-phosphate. N-Acetylneuraminate 9-phosphate + Orthophosphate <=> N-Acetyl-D-mannosamine 6-phosphate + Phosphoenolpyruvate + H2O (R04435, EC 2.5.1.56). Catalysed by N-acetylneuraminate synthase: Cvib_1025.
Lycopene <=> 1-Hydroxy-1,2-dihydrolycopene. Lycopene + H2O <=> 1-Hydroxy-1,2-dihydrolycopene (R07519, EC 4.2.1.131). Catalysed by carotenoid 1,2-hydratase: Cvib_1502.
Anhydrorhodovibrin <=> Rhodovibrin. Anhydrorhodovibrin + H2O <=> Rhodovibrin (R07522, EC 4.2.1.131). Catalysed by carotenoid 1,2-hydratase: Cvib_1502.
Ammonia <=> L-Glutamine. ATP + L-Glutamate + Ammonia <=> ADP + Orthophosphate + L-Glutamine (R00253, EC 6.3.1.2). Catalysed by glutamine synthetase: Cvib_1230.
(2R)-3-Sulfolactate <=> 3-Sulfopyruvate. (2R)-3-Sulfolactate + NAD+ <=> 3-Sulfopyruvate + NADH + H+ (R07136, EC 1.1.1.37). Catalysed by malate dehydrogenase: Cvib_1331.
L-Tyrosine <=> 3-(4-Hydroxyphenyl)pyruvate. L-Tyrosine + 2-Oxoglutarate <=> 3-(4-Hydroxyphenyl)pyruvate + L-Glutamate (R00734, EC 2.6.1.1, 2.6.1.9). Catalysed by aspartate aminotransferase: Cvib_0768; histidinol-phosphate aminotransferase: Cvib_0754.
Palmitoyl-CoA <=> 3-Dehydrosphinganine. Palmitoyl-CoA + L-Serine <=> 3-Dehydrosphinganine + CoA + CO2 (R01281, EC 2.3.1.50). Catalysed by serine palmitoyltransferase: Cvib_0322.
GTP <=> (8S)-3',8-Cyclo-7,8-dihydroguanosine 5'-triphosphate. GTP + S-Adenosyl-L-methionine + Reduced acceptor <=> (8S)-3',8-Cyclo-7,8-dihydroguanosine 5'-triphosphate + 5'-Deoxyadenosine + L-Methionine + Acceptor (R09394, EC 4.1.99.22). Catalysed by GTP 3',8-cyclase: Cvib_1355.
(8S)-3',8-Cyclo-7,8-dihydroguanosine 5'-triphosphate <=> Precursor Z. (8S)-3',8-Cyclo-7,8-dihydroguanosine 5'-triphosphate + H2O <=> Precursor Z + Diphosphate (R11372, EC 4.6.1.17). Catalysed by cyclic pyranopterin monophosphate synthase: Cvib_0215.
Adenylated molybdopterin <=> Molybdoenzyme molybdenum cofactor. Adenylated molybdopterin + Molybdate <=> Molybdoenzyme molybdenum cofactor + AMP + H2O (R09735, EC 2.10.1.1). Catalysed by molybdopterin molybdotransferase: Cvib_0216.
8-Amino-7-(carboxyamino)nonanoate <=> Dethiobiotin. 8-Amino-7-(carboxyamino)nonanoate + ATP <=> Dethiobiotin + ADP + Orthophosphate (R12934, EC 6.3.3.3). Catalysed by dethiobiotin synthetase: Cvib_1707.
UDP-2-acetamido-2-deoxy-alpha-D-ribo-hex-3-uluronate <=> UDP-2-acetamido-3-amino-2,3-dideoxy-alpha-D-glucuronate. UDP-2-acetamido-2-deoxy-alpha-D-ribo-hex-3-uluronate + L-Glutamate <=> UDP-2-acetamido-3-amino-2,3-dideoxy-alpha-D-glucuronate + 2-Oxoglutarate (R10141, EC 2.6.1.98). Catalysed by UDP-2-acetamido-2-deoxy-ribo-hexuluronate aminotransferase: Cvib_1298.
gamma-Carotene <=> 1'-Hydroxy-gamma-carotene. gamma-Carotene + H2O <=> 1'-Hydroxy-gamma-carotene (R07516, EC 4.2.1.131). Catalysed by carotenoid 1,2-hydratase: Cvib_1502.
1D-myo-Inositol 3-phosphate <=> myo-Inositol. 1D-myo-Inositol 3-phosphate + H2O <=> myo-Inositol + Orthophosphate (R01187, EC 3.1.3.25). Catalysed by myo-inositol-1(or 4)-monophosphatase: Cvib_1428.
L-Arginine <=> Agmatine. L-Arginine <=> Agmatine + CO2 (R00566, EC 4.1.1.19). Catalysed by arginine decarboxylase: Cvib_1209.
Sulfate <=> Adenylyl sulfate. ATP + Sulfate <=> Diphosphate + Adenylyl sulfate (R00529, EC 2.7.7.4). Catalysed by bifunctional enzyme CysN/CysC: Cvib_0631; sulfate adenylyltransferase subunit 2: Cvib_0630.
Adenylyl sulfate <=> 3'-Phosphoadenylyl sulfate. ATP + Adenylyl sulfate <=> ADP + 3'-Phosphoadenylyl sulfate (R00509, EC 2.7.1.25). Catalysed by adenylylsulfate kinase: Cvib_0635; bifunctional enzyme CysN/CysC: Cvib_0631.
UDP-alpha-D-galactose <=> UDP-glucose. UDP-glucose <=> UDP-alpha-D-galactose (R00291, EC 5.1.3.2). Catalysed by UDP-glucose 4-epimerase: Cvib_0472, Cvib_1285.
Sulfite <=> Protein-trisulfide. Protein-trisulfide + NAD+ + 3 H2O <=> Protein dithiol + Sulfite + NADH + H+ (R00861, EC 1.8.1.22). Catalysed by dissimilatory sulfite reductase alpha subunit: Cvib_0039; dissimilatory sulfite reductase beta subunit: Cvib_0040; dissimilatory sulfite reductase flavoprotein subunit: Cvib_0041.
Protein-trisulfide <=> Hydrogen sulfide. Hydrogen sulfide + Protein dithiol + 2 p-Benzoquinone <=> Protein-trisulfide + 2 Hydroquinone (R13227, EC 1.8.5.10). Catalysed by [DsrC]-trisulfide reductase subunit M: Cvib_0047; [DsrC]-trisulfide reductase subunit K: Cvib_0048; [DsrC]-trisulfide reductase subunit J: Cvib_0049; [DsrC]-trisulfide reductase subunit O: Cvib_0050.
1-Acyl-sn-glycerol 3-phosphate <=> Phosphatidate. Phosphatidate + CoA <=> 1-Acyl-sn-glycerol 3-phosphate + Acyl-CoA (R02241, EC 2.3.1.51). Catalysed by 1-acyl-sn-glycerol-3-phosphate acyltransferase: Cvib_1002, Cvib_1631.
(S)-1-Pyrroline-5-carboxylate <=> L-Proline. L-Proline + NAD+ <=> (S)-1-Pyrroline-5-carboxylate + NADH + H+ (R01248, EC 1.5.1.2). Catalysed by pyrroline-5-carboxylate reductase: Cvib_0217.
N-Acetylmuramate <=> N-Acetylmuramic acid alpha-1-phosphate. N-Acetylmuramate + ATP <=> N-Acetylmuramic acid alpha-1-phosphate + ADP (R11024, EC 2.7.1.221). Catalysed by N-acetylmuramate 1-kinase: Cvib_1648.
O-Phospho-L-serine <=> L-Serine. O-Phospho-L-serine + H2O <=> L-Serine + Orthophosphate (R00582, EC 3.1.3.3). Catalysed by phosphoserine phosphatase: Cvib_1591.
Prephenate <=> Phenylpyruvate. Prephenate <=> Phenylpyruvate + H2O + CO2 (R01373, EC 4.2.1.51). Catalysed by prephenate dehydratase: Cvib_1433.
Phenylpyruvate <=> L-Phenylalanine. L-Phenylalanine + 2-Oxoglutarate <=> Phenylpyruvate + L-Glutamate (R00694, EC 2.6.1.1, 2.6.1.9). Catalysed by aspartate aminotransferase: Cvib_0768; histidinol-phosphate aminotransferase: Cvib_0754.
Prephenate <=> 3-(4-Hydroxyphenyl)pyruvate. Prephenate + NAD+ <=> 3-(4-Hydroxyphenyl)pyruvate + CO2 + NADH + H+ (R01728, EC 1.3.1.12). Catalysed by prephenate dehydrogenase: Cvib_1692.
Succinate semialdehyde <=> Succinate. Succinate semialdehyde + NAD+ + H2O <=> Succinate + NADH + H+ (R00713, EC 1.2.1.16). Catalysed by succinate-semialdehyde dehydrogenase / glutarate-semialdehyde dehydrogenase: Cvib_0412.
Succinate semialdehyde <=> Succinate. Succinate semialdehyde + NADP+ + H2O <=> Succinate + NADPH + H+ (R00714, EC 1.2.1.16, 1.2.1.79). Catalysed by succinate-semialdehyde dehydrogenase / glutarate-semialdehyde dehydrogenase: Cvib_0412.
L-Arogenate <=> L-Phenylalanine. L-Arogenate <=> L-Phenylalanine + H2O + CO2 (R00691, EC 4.2.1.51). Catalysed by prephenate dehydratase: Cvib_1433.
N-Acetyl-D-mannosamine <=> N-Acetylneuraminate. N-Acetylneuraminate + Orthophosphate <=> N-Acetyl-D-mannosamine + Phosphoenolpyruvate + H2O (R01804, EC 2.5.1.56). Catalysed by N-acetylneuraminate synthase: Cvib_1025.
UDP-glucuronate <=> UDP-D-xylose. UDP-glucuronate <=> UDP-D-xylose + CO2 (R01384, EC 4.1.1.35). Catalysed by UDP-glucuronate decarboxylase: Cvib_0628.
Starch <=> D-Glucose 1-phosphate. Starch + Orthophosphate <=> Amylose + D-Glucose 1-phosphate (R02111, EC 2.4.1.1). Catalysed by glycogen phosphorylase: Cvib_1386.
Hexadecanoic acid <=> Palmitoyl-CoA. ATP + Hexadecanoic acid + CoA <=> AMP + Palmitoyl-CoA + Diphosphate (R01280, EC 6.2.1.3). Catalysed by long-chain-fatty-acid---CoA ligase: Cvib_0930.
Ubiquinone + NADH + H+ => Ubiquinol + NAD+. Ubiquinone + NADH + H+ + 4 H+ <=> Ubiquinol + NAD+ + 4 H+ (R11945, EC 7.1.1.2). Catalysed by NADH-quinone oxidoreductase subunit A: Cvib_1093; NADH-quinone oxidoreductase subunit B: Cvib_1092; NADH-quinone oxidoreductase subunit C: Cvib_1091; NADH-quinone oxidoreductase subunit D: Cvib_1090; NADH-quinone oxidoreductase subunit H: Cvib_1089; NADH-quinone oxidoreductase subunit I: Cvib_1088; NADH-quinone oxidoreductase subunit J: Cvib_1087; NADH-quinone oxidoreductase subunit K: Cvib_1086; NADH-quinone oxidoreductase subunit L: Cvib_1085; NADH-quinone oxidoreductase subunit M: Cvib_1084; NADH-quinone oxidoreductase subunit N: Cvib_1083.
D-Ribose 5-phosphate <=> 5-Phospho-alpha-D-ribose 1-diphosphate. ATP + D-Ribose 5-phosphate <=> AMP + 5-Phospho-alpha-D-ribose 1-diphosphate (R01049, EC 2.7.6.1). Catalysed by ribose-phosphate pyrophosphokinase: Cvib_0712.
Thiosulfate <=> Sulfate. Thiosulfate + 5 H2O + 8 Ferricytochrome c <=> 2 Sulfate + 8 Ferrocytochrome c + 10 H+ (R10151). Catalysed by L-cysteine S-thiosulfotransferase: Cvib_0145; L-cysteine S-thiosulfotransferase: Cvib_0148; S-sulfosulfanyl-L-cysteine sulfohydrolase: Cvib_0143; sulfur-oxidizing protein SoxY: Cvib_0147; sulfur-oxidizing protein SoxZ: Cvib_0146.
Plastoquinol + Oxidized plastocyanin => Plastoquinone + Reduced plastocyanin. Plastoquinol + 2 Oxidized plastocyanin + 2 H+ <=> Plastoquinone + 2 Reduced plastocyanin + 4 H+ (R03817, EC 7.1.1.6). Catalysed by cytochrome b6-f complex iron-sulfur subunit: Cvib_1501.
Hydrogen sulfide <=> Sulfur. Hydrogen sulfide + 2 Ferricytochrome c <=> Sulfur + 2 Ferrocytochrome c + 2 H+ (R09499, EC 1.8.2.3). Catalysed by sulfide dehydrogenase [flavocytochrome c] flavoprotein chain: Cvib_0009, Cvib_0149; cytochrome subunit of sulfide dehydrogenase: Cvib_0008.
2-Oxoadipate <=> Glutaryl-CoA. 2-Oxoadipate + CoA + NAD+ <=> Glutaryl-CoA + CO2 + NADH + H+ (R01933, EC 1.2.1.-). Catalysed by dihydrolipoyl dehydrogenase: Cvib_1060.
Malonyl-[acyl-carrier protein] + Hexadecanoyl-[acp] <=> 3-Oxostearoyl-[acp]. Hexadecanoyl-[acp] + Malonyl-[acyl-carrier protein] <=> 3-Oxostearoyl-[acp] + Acyl-carrier protein + CO2 (R07762, EC 2.3.1.179). Catalysed by 3-oxoacyl-[acyl-carrier-protein] synthase II: Cvib_0196.
3-Oxostearoyl-[acp] <=> (3R)-3-Hydroxyoctadecanoyl-[acyl-carrier protein]. 3-Oxostearoyl-[acp] + NADPH + H+ <=> (3R)-3-Hydroxyoctadecanoyl-[acyl-carrier protein] + NADP+ (R07763, EC 1.1.1.100). Catalysed by 3-oxoacyl-[acyl-carrier protein] reductase: Cvib_0198.
(2E)-Octadecenoyl-[acp] <=> Octadecanoyl-[acyl-carrier protein]. (2E)-Octadecenoyl-[acp] + NADH + H+ <=> Octadecanoyl-[acyl-carrier protein] + NAD+ (R07765, EC 1.3.1.9). Catalysed by enoyl-[acyl-carrier protein] reductase I: Cvib_0506.
CoA <=> Acyl-carrier protein. CoA + Apo-[acyl-carrier protein] <=> Adenosine 3',5'-bisphosphate + Acyl-carrier protein (R01625, EC 2.7.8.7). Catalysed by holo-[acyl-carrier protein] synthase: Cvib_0336.
L-Glutamate <=> L-Glutamine. L-Glutamine + H2O <=> L-Glutamate + Ammonia (R00256, EC 3.5.1.2, 6.3.5.5). Catalysed by carbamoyl-phosphate synthase large subunit: Cvib_1383, Cvib_1440; carbamoyl-phosphate synthase small subunit: Cvib_0222; phosphoribosylformylglycinamidine synthase subunit PurQ / glutaminase: Cvib_0728.
L-Glutamate <=> D-Glutamate (R00260, EC 5.1.1.3). Catalysed by glutamate racemase: Cvib_1517.
2-Oxoglutarate <=> L-Glutamate. 2 L-Glutamate + NADP+ <=> L-Glutamine + 2-Oxoglutarate + NADPH + H+ (R00114, EC 1.4.1.13). Catalysed by glutamate synthase (NADPH) large chain: Cvib_0558; glutamate synthase (NADPH) small chain: Cvib_0559, Cvib_1478.
(4R)-4-Hydroxy-2-oxoglutarate <=> L-erythro-4-Hydroxyglutamate. L-erythro-4-Hydroxyglutamate + 2-Oxoglutarate <=> (4R)-4-Hydroxy-2-oxoglutarate + L-Glutamate (R05052, EC 2.6.1.1). Catalysed by aspartate aminotransferase: Cvib_0768.
Ammonia <=> Hydroxylamine. Ammonia + NAD+ + H2O <=> Hydroxylamine + NADH + H+ (R00143, EC 1.7.99.1). Catalysed by hydroxylamine reductase: Cvib_1455.
Acetate <=> Acetyl adenylate. ATP + Acetate <=> Diphosphate + Acetyl adenylate (R00316, EC 6.2.1.1). Catalysed by acetyl-CoA synthetase: Cvib_1426.
Acetyl adenylate <=> Acetyl-CoA. Acetyl adenylate + CoA <=> AMP + Acetyl-CoA (R00236, EC 6.2.1.1). Catalysed by acetyl-CoA synthetase: Cvib_1426.
Pyruvate <=> (R)-Lactate. (R)-Lactate + 2 Ferricytochrome c <=> Pyruvate + 2 Ferrocytochrome c + 2 H+ (R00197, EC 1.1.2.4). Catalysed by D-lactate dehydrogenase (cytochrome): Cvib_1206.
L-Cysteate <=> 3-Sulfopyruvate. L-Cysteate + 2-Oxoglutarate <=> 3-Sulfopyruvate + L-Glutamate (R02433, EC 2.6.1.1). Catalysed by aspartate aminotransferase: Cvib_0768.
D-Alanine <=> D-Alanyl-D-alanine. ATP + 2 D-Alanine <=> ADP + Orthophosphate + D-Alanyl-D-alanine (R01150, EC 6.3.2.4). Catalysed by D-alanine-D-alanine ligase: Cvib_0722.
3-Sulfinylpyruvate <=> 3-Sulfino-L-alanine. 3-Sulfino-L-alanine + 2-Oxoglutarate <=> 3-Sulfinylpyruvate + L-Glutamate (R02619, EC 2.6.1.1). Catalysed by aspartate aminotransferase: Cvib_0768.
L-Cysteine + [Enzyme]-cysteine <=> [Enzyme]-S-sulfanylcysteine. [Enzyme]-cysteine + L-Cysteine <=> [Enzyme]-S-sulfanylcysteine + L-Alanine (R07460, EC 2.8.1.7). Catalysed by cysteine desulfurase: Cvib_0301.
Mercaptopyruvate <=> L-Cysteine. L-Cysteine + 2-Oxoglutarate <=> Mercaptopyruvate + Glutamate (R00896, EC 2.6.1.1). Catalysed by aspartate aminotransferase: Cvib_0768.
Oxaloacetate <=> L-Aspartate. L-Aspartate + H2O + Oxygen <=> Oxaloacetate + Ammonia + Hydrogen peroxide (R00357, EC 1.4.3.16). Catalysed by L-aspartate oxidase: Cvib_1210.
Oxaloacetate <=> Pyruvate. Oxaloacetate + 2 Sodium cation <=> Pyruvate + CO2 + 2 Sodium cation (R12212, EC 7.2.4.2). Catalysed by oxaloacetate decarboxylase (Na+ extruding) subunit gamma: Cvib_1019; carboxybiotin decarboxylase: Cvib_1017, Cvib_1251.
L-Threonine O-3-phosphate <=> D-1-Aminopropan-2-ol O-phosphate. L-Threonine O-3-phosphate <=> D-1-Aminopropan-2-ol O-phosphate + CO2 (R06530, EC 4.1.1.81). Catalysed by threonine-phosphate decarboxylase: Cvib_0815.
2-Oxoglutarate <=> Succinyl-CoA. 2-Oxoglutarate + CoA + NAD+ <=> Succinyl-CoA + CO2 + NADH + H+ (R08549, EC 1.2.1.105). Catalysed by dihydrolipoyl dehydrogenase: Cvib_1060.
D-Glutamate <=> D-Glutamine. D-Glutamine + H2O <=> D-Glutamate + Ammonia (R01579, EC 3.5.1.2). Catalysed by phosphoribosylformylglycinamidine synthase subunit PurQ / glutaminase: Cvib_0728.
3-Fumarylpyruvate <=> Fumarate + Pyruvate. 3-Fumarylpyruvate + H2O <=> Fumarate + Pyruvate (R01085, EC 3.7.1.20). Catalysed by fumarylpyruvate hydrolase: Cvib_0899.
Itaconate <=> Itaconyl-CoA. ATP + Itaconate + CoA <=> ADP + Orthophosphate + Itaconyl-CoA (R02404, EC 6.2.1.5). Catalysed by succinyl-CoA synthetase alpha subunit: Cvib_1529; succinyl-CoA synthetase beta subunit: Cvib_0553.
GTP <=> Guanosine 3'-diphosphate 5'-triphosphate. ATP + GTP <=> AMP + Guanosine 3'-diphosphate 5'-triphosphate (R00429, EC 2.7.6.5). Catalysed by GTP diphosphokinase / guanosine-3',5'-bis(diphosphate) 3'-diphosphatase: Cvib_0447.
Guanosine 3'-diphosphate 5'-triphosphate <=> Guanosine 3',5'-bis(diphosphate). Guanosine 3'-diphosphate 5'-triphosphate + H2O <=> Guanosine 3',5'-bis(diphosphate) + Orthophosphate (R03409, EC 3.6.1.11, 3.6.1.40). Catalysed by exopolyphosphatase / guanosine-5'-triphosphate,3'-diphosphate pyrophosphatase: Cvib_1469, Cvib_1704.
Guanosine 3',5'-bis(diphosphate) <=> GDP. Guanosine 3',5'-bis(diphosphate) + H2O <=> GDP + Diphosphate (R00336, EC 3.1.7.2). Catalysed by GTP diphosphokinase / guanosine-3',5'-bis(diphosphate) 3'-diphosphatase: Cvib_0447.
Xanthosine 5'-phosphate <=> Xanthosine. Xanthosine 5'-phosphate + H2O <=> Xanthosine + Orthophosphate (R02719, EC 3.1.3.5). Catalysed by 5'-nucleotidase: Cvib_0117; 5'/3'-nucleotidase: Cvib_0420.
Xanthosine <=> Xanthine. Xanthosine + Orthophosphate <=> Xanthine + alpha-D-Ribose 1-phosphate (R02297, EC 2.4.2.1). Catalysed by purine-nucleoside phosphorylase: Cvib_0533.
dGTP <=> dGMP. dGTP + H2O <=> dGMP + Diphosphate (R01855, EC 3.6.1.-). Catalysed by XTP/dITP diphosphohydrolase: Cvib_0493.
Deoxyguanosine <=> dGMP. dGMP + H2O <=> Deoxyguanosine + Orthophosphate (R01968, EC 3.1.3.5). Catalysed by 5'-nucleotidase: Cvib_0117; 5'/3'-nucleotidase: Cvib_0420.
Deoxyguanosine <=> Guanine. Deoxyguanosine + Orthophosphate <=> Guanine + 2-Deoxy-D-ribose 1-phosphate (R01969, EC 2.4.2.1). Catalysed by purine-nucleoside phosphorylase: Cvib_0533.
GTP <=> dGTP. GTP + Formate <=> dGTP + CO2 + H2O (R11633, EC 1.1.98.6). Catalysed by ribonucleoside-triphosphate reductase (formate): Cvib_0807.
Tetrahydrofolate <=> 10-Formyltetrahydrofolate. 10-Formyltetrahydrofolate + H2O <=> Formate + Tetrahydrofolate (R00944, EC 3.5.1.10). Catalysed by formyltetrahydrofolate deformylase: Cvib_0515.
Folinic acid <=> 5,10-Methenyltetrahydrofolate. ATP + Folinic acid + H+ <=> ADP + Orthophosphate + 5,10-Methenyltetrahydrofolate (R02301, EC 6.3.3.2). Catalysed by 5-formyltetrahydrofolate cyclo-ligase: Cvib_0898.
Tetrahydrofolate <=> 10-Formyltetrahydrofolate. L-Methionyl-tRNA + 10-Formyltetrahydrofolate <=> Tetrahydrofolate + N-Formylmethionyl-tRNA (R03940, EC 2.1.2.9). Catalysed by methionyl-tRNA formyltransferase: Cvib_1288.
Tetrahydrofolate <=> 5,10-Methenyltetrahydrofolate. 5'-Phosphoribosylglycinamide + 5,10-Methenyltetrahydrofolate + H2O <=> 5'-Phosphoribosyl-N-formylglycinamide + Tetrahydrofolate (R04326, EC 2.1.2.2). Catalysed by phosphoribosylglycinamide formyltransferase 1: Cvib_0482.
L-Methionine <=> Methanethiol. O-Acetyl-L-homoserine + Methanethiol <=> L-Methionine + Acetate (R00651, EC 2.5.1.49). Catalysed by O-acetylhomoserine (thiol)-lyase: Cvib_1184.
Adenylyl sulfate <=> P1,P4-Bis(5'-adenosyl)tetraphosphate. Adenylyl sulfate + ATP <=> Sulfate + P1,P4-Bis(5'-adenosyl)tetraphosphate (R01618, EC 2.7.7.53). Catalysed by ATP adenylyltransferase: Cvib_1098.
Adenosine <=> Adenine. Adenosine + Orthophosphate <=> Adenine + alpha-D-Ribose 1-phosphate (R01561, EC 2.4.2.1). Catalysed by purine-nucleoside phosphorylase: Cvib_0533; purine-nucleoside/S-methyl-5'-thioadenosine phosphorylase / adenosine deaminase: Cvib_1746.
AMP <=> Adenine. AMP + Diphosphate <=> Adenine + 5-Phospho-alpha-D-ribose 1-diphosphate (R00190, EC 2.4.2.7). Catalysed by adenine phosphoribosyltransferase: Cvib_1509.
P1,P4-Bis(5'-adenosyl)tetraphosphate <=> ADP. ADP + ATP <=> Orthophosphate + P1,P4-Bis(5'-adenosyl)tetraphosphate (R00126, EC 2.7.7.53). Catalysed by ATP adenylyltransferase: Cvib_1098.
3',5'-Cyclic AMP <=> AMP. 3',5'-Cyclic AMP + H2O <=> AMP (R00191, EC 3.1.4.53). Catalysed by 3',5'-cyclic-AMP phosphodiesterase: Cvib_1385.
dADP <=> dAMP. ATP + dAMP <=> ADP + dADP (R01547, EC 2.7.4.3). Catalysed by adenylate kinase: Cvib_0952.
dAMP <=> Deoxyadenosine. dAMP + H2O <=> Deoxyadenosine + Orthophosphate (R02088, EC 3.1.3.5). Catalysed by 5'-nucleotidase: Cvib_0117; 5'/3'-nucleotidase: Cvib_0420.
Deoxyadenosine <=> Adenine. Deoxyadenosine + Orthophosphate <=> Adenine + 2-Deoxy-D-ribose 1-phosphate (R02557, EC 2.4.2.1). Catalysed by purine-nucleoside phosphorylase: Cvib_0533.
ATP <=> dATP. ATP + Formate <=> dATP + CO2 + H2O (R11634, EC 1.1.98.6). Catalysed by ribonucleoside-triphosphate reductase (formate): Cvib_0807.
Cob(I)yrinate a,c diamide <=> Adenosyl cobyrinate a,c diamide. Cob(I)yrinate a,c diamide + ATP <=> Adenosyl cobyrinate a,c diamide + Triphosphate (R05220, EC 2.5.1.17). Catalysed by cob(I)alamin adenosyltransferase: Cvib_0817.
Phytyl diphosphate <=> Geranylgeranyl diphosphate. Geranylgeranyl diphosphate + 3 H+ + 3 NADPH <=> Phytyl diphosphate + 3 NADP+ (R02063, EC 1.3.1.83). Catalysed by geranylgeranyl diphosphate/geranylgeranyl-bacteriochlorophyllide a reductase: Cvib_0020.
1-(5'-Phosphoribosyl)-5-amino-4-imidazolecarboxamide <=> 5-Amino-4-imidazolecarboxyamide. 1-(5'-Phosphoribosyl)-5-amino-4-imidazolecarboxamide + Diphosphate <=> 5-Amino-4-imidazolecarboxyamide + 5-Phospho-alpha-D-ribose 1-diphosphate (R04378, EC 2.4.2.7). Catalysed by adenine phosphoribosyltransferase: Cvib_1509.
Hypoxanthine <=> Deoxyinosine. Deoxyinosine + Orthophosphate <=> Hypoxanthine + 2-Deoxy-D-ribose 1-phosphate (R02748, EC 2.4.2.1). Catalysed by purine-nucleoside phosphorylase: Cvib_0533.
all-trans-Neurosporene <=> Chloroxanthin. all-trans-Neurosporene + H2O <=> Chloroxanthin (R07532, EC 4.2.1.131). Catalysed by carotenoid 1,2-hydratase: Cvib_1502.
Spheroidene <=> Hydroxyspheroidene. Spheroidene + H2O <=> Hydroxyspheroidene (R07536, EC 4.2.1.131). Catalysed by carotenoid 1,2-hydratase: Cvib_1502.
Spheroidenone <=> Hydroxyspheroidenone. Spheroidenone + H2O <=> Hydroxyspheroidenone (R07539, EC 4.2.1.131). Catalysed by carotenoid 1,2-hydratase: Cvib_1502.
